A KEGG organism pathway
Organism: Curtobacterium sp. C1 (Prokaryotes > Bacteria > Actinomycetota > Curtobacterium)
Projected from a reference pathway through KEGG orthologs, so not all of it need apply to this organism.
Only part of this genome's gene assignments is listed here.

Reactions:
* Digalactosylceramide => Galactosylceramide. Digalactosylceramide + H2O <=> Galactosylceramide + D-Galactose (R04019, EC 3.2.1.22). Catalysed by alpha-galactosidase: LQK89_12090.
* Lactosylceramide => Glucosylceramide. Lactosylceramide + H2O <=> Glucosylceramide + D-Galactose (R03355, EC 3.2.1.23). Catalysed by beta-galactosidase: LQK89_01920.
* alpha-D-Galactosyl-(1->4)-beta-D-galactosyl-(1->4)-beta-D-glucosyl-(1<->1)-ceramide => Lactosylceramide. alpha-D-Galactosyl-(1->4)-beta-D-galactosyl-(1->4)-beta-D-glucosyl-(1<->1)-ceramide + H2O <=> D-Galactose + Lactosylceramide (R03618, EC 3.2.1.22). Catalysed by alpha-galactosidase: LQK89_12090.

This pathway is Sphingolipid metabolism - Curtobacterium sp. C1.
KEGG pathway curz00600
Class: Metabolism > Lipid metabolism
